AGORA2 Enterococcus faecalis ERV103, a genome-scale metabolic model of Enterococcus faecalis ERV103: subsystems with one or two reactions

1. 3-cyano-L-alanine carboxy-lyase (3-aminopropiononitrile-forming)
   L-3-Cyanoalanine + 2 H+ <=> 3-Aminopropiononitrile + CO2  (cytosol)
   Genes: WP_002355939.1
2. (Z)-phenylacetaldehyde-oxime hydro-lyase
   (Z)-Phenylacetaldehyde oxime <=> Benzyl cyanide + H2O  (cytosol)
   Genes: WP_002415897.1 or HMPREF1328_RS05565
Subsystem: Cyanoamino acid metabolism

1. 3-Hydroxypropionyl-CoA hydro-lyase
   3-hydroxypropanoyl-CoA(4-) <=> H2O + acryloyl-CoA(4-)  (cytosol)
   Genes: WP_002357164.1
Subsystem: Carbon fixation pathways in prokaryotes

1. 4-Nitrophenyl phosphate phosphohydrolase, EC 3.1.3.1, 3.1.3.2, 3.1.3.41
   4-nitrophenyl phosphate(2-) + H2O => H+ + phosphate + 4-Hydroxynitrobenzene, p-Nitrophenol  (cytosol)
   Genes: HMPREF1328_RS04160 or WP_002361977.1 or WP_010715449.1
Subsystem: Aminobenzoate degradation

1. 6-phospho-3-hexuloisomerase, EC 5.3.1.27
   D-arabino-6-Phospho-hex-3-ulose <=> D-Fructose 6-phosphate  (cytosol)
   Genes: WP_002382853.1 or HMPREF1328_RS12870
Subsystem: Methane metabolism

1. acetyl-CoA:pseudotropine O-acetyltransferase
   Acetyl-CoA + Pseudotropine <=> Acetylpseudotropine + CoA  (cytosol)
   Genes: HMPREF1328_RS06870
2. acyl-CoA:pseudotropine O-acyltransferase
   Acyl coenzyme A + Pseudotropine <=> CoA + H+ + O-Acylpseudotropine  (cytosol)
   Genes: HMPREF1328_RS06870
Subsystem: Tropane, piperidine and pyridine alkaloid biosynthesis

1. L-ascorbate 6-phosphate lactonase, EC 3.1.1.-
   L-ascorbate-6-phosphate + H2O => 3-keto-L-gulonate-6-phosphate + H+  (cytosol)
   Genes: HMPREF1328_RS15230
2. galactarate dehydratase, EC 4.2.1.42
   D-Galactarate => 5-Dehydro-4-deoxy-D-glucarate + H2O  (cytosol)
   Genes: HMPREF1328_RS14395 or HMPREF1328_RS14300 or WP_002359895.1 or WP_002383751.1
Subsystem: Ascorbate and aldarate metabolism

1. biuret amidohydrolase
   Biuret + H2O <=> Allophanate + Ammonium  (cytosol)
   Genes: WP_002371656.1 or HMPREF1328_RS10260 or WP_002383270.1 or HMPREF1328_RS10010
2. Biuret amidohydrolase
   Biuret + H2O + H+ <=> CO2 + Ammonium + Urea  (cytosol)
   Genes: HMPREF1328_RS10260 or WP_002371656.1 or WP_002383270.1 or HMPREF1328_RS10010
Subsystem: Atrazine degradation

1. (3S)-citryl-CoA oxaloacetate-lyase (acetyl-CoA-forming)
   (3S)-Citryl-CoA <=> Acetyl-CoA + H+ + Oxaloacetate  (cytosol)
   Genes: WP_002415850.1
2. methyloxaloacetate carboxy-lyase (2-oxobutanoate-forming)
   2-Oxobutanoate + CO2 <=> H+ + Methyloxaloacetate  (cytosol)
   Genes: HMPREF1328_RS05290 or WP_002355778.1
Subsystem: C5-branched dibasic acid metabolism

1. Caffeate carboxy-lyase
   trans-caffeate + H+ <=> 3,4-Dihydroxystyrene + CO2  (cytosol)
   Genes: WP_002355939.1
Subsystem: Caffeine metabolism

1. 4-Carboxymethyl-4-methylbut-2-en-1,4-olide methylmutase
   4-Methylmuconolactone <=> 3-Methylmuconolactone  (cytosol)
   Genes: WP_002365766.1
Subsystem: Toluene degradation

1. 2,3-Dimethylmalate pyruvate-lyase
   2,3-Dimethylmalate <=> Propionate + Pyruvate  (cytosol)
   Genes: WP_002373211.1
Subsystem: Nicotine degradation

1. 2, 3-Dioxo-L-Gulonate Decarboxylase (L-Lyxonate-Forming), EC 4.1.1.-
   (4R,5S)-4,5,6-trihydroxy-2,3-dioxohexanoate + H2O => CO2 + L-lyxonate  (cytosol)
   Genes: WP_002355939.1
2. 2, 3-Dioxo-L-Gulonate Decarboxylase (L-Xylonate-Forming), EC 4.1.1.-
   (4R,5S)-4,5,6-trihydroxy-2,3-dioxohexanoate + H2O => CO2 + L-xylonate  (cytosol)
   Genes: WP_002355939.1
Subsystem: Vitamin C metabolism

1. B-galactosidase (Lactulose)
   H2O + Lactulose => D-Fructose + D-Galactose  (cytosol)
   Genes: 1134785.3.1963_15.peg or 1134785.3.459_15.peg
Subsystem: Heparan sulfate degradation

1. Glycodeoxycholate hydrolysis by bile salt hydrolase (EC 3.5.1.24)
   Glycodeoxycholic Acid + H2O => deoxycholic acid + Glycine + H+  (extracellular space)
   Genes: WP_002382620.1 or HMPREF1328_RS11840 or WP_002382428.1 or WP_002416032.1 or WP_002382241.1 or WP_001186973.1 or WP_002383874.1 or WP_002382643.1 or WP_002357562.1 or WP_002366997.1
2. Taurodeoxycholate hydrolysis by bile salt hydrolase (EC 3.5.1.24)
   H2O + Taurodeoxycholic acid => deoxycholic acid + Taurine  (extracellular space)
   Genes: WP_002366997.1 or WP_002383874.1 or WP_002357562.1 or WP_002382643.1 or WP_001186973.1 or WP_002382241.1 or WP_002416032.1 or WP_002382428.1 or HMPREF1328_RS11840 or WP_002382620.1
Subsystem: Bile acid metabolism

1. geranyl-diphosphate diphosphate-lyase [(3R)-linalool-forming]
   Geranyl diphosphate + H2O <=> (3R)-Linalool + Diphosphate  (cytosol)
   Genes: HMPREF1328_RS05470 or WP_002355823.1
2. geranial:NAD+ oxidoreductase
   H2O + NAD+ + trans-Citral <=> Geranic acid + 2 H+ + NADH  (cytosol)
   Genes: WP_002382160.1 or HMPREF1328_RS15505
Subsystem: Geraniol degradation

1. glutamyl-tRNA reductase, EC 1.2.1.70
   L-Glutamyl-tRNA(Glu) + H+ + NADPH => L-Glutamate 1-semialdehyde + NADP+ + tRNA (Glu)  (cytosol)
2. Glutamyl-tRNA synthetase, EC 6.1.1.17
   ATP + L-glutamate + tRNA (Glu) => AMP + L-Glutamyl-tRNA(Glu) + Diphosphate  (cytosol)
   Genes: HMPREF1328_RS16545
Subsystem: tRNA Charging

1. GTP Cyclohydrolase I, EC 3.5.4.16
   GTP + H2O => 7,8-dihydroneopterin 3-triphosphate(4-) + Formate + H+  (cytosol)
   Genes: 1134785.3.1414_1.peg
Subsystem: Tetrahydrobiopterin metabolism

1. 2-Hydroxy-3-carboxy-6-oxo-7-methylocta-2,4-dienoate carboxy-lyase
   2-Hydroxy-3-carboxy-6-oxo-7-methylocta-2,4-dienoate + H+ <=> 2-Hydroxy-6-oxo-7-methylocta-2,4-dienoate + CO2  (cytosol)
   Genes: WP_002355939.1
Subsystem: Xylene degradation

1. Beta-Galactosidase, EC 3.2.1.23
   gibberellin A1(1-) + H2O => GA2 + D-Galactose  (cytosol)
   Genes: WP_033591986.1 or HMPREF1328_RS06200
Subsystem: Glycosphingolipid metabolism

1. isochorismatase, EC 3.3.2.1
   H2O + Isochorismate => 2,3-Dihydro-2,3-dihydroxybenzoate + Pyruvate  (cytosol)
   Genes: WP_002383189.1 or HMPREF1328_RS09915
Subsystem: Biosynthesis of siderophore group nonribosomal peptides

1. 3-deoxy-manno-octulosonate cytidylyltransferase, EC 2.7.7.38
   CTP + 3-Deoxy-D-manno-2-octulosonate => CMP-3-deoxy-D-manno-octulosonate + Diphosphate  (cytosol)
   Genes: WP_002359680.1 or HMPREF1328_RS04385
2. dTDP-4-dehydrorhamnose reductase, reversible, EC 1.1.1.133
   dTDP-4-dehydro-6-deoxy-L-mannose(2-) + H+ + NADPH <=> dTDP-L-rhamnose + NADP+  (cytosol)
   Genes: HMPREF1328_RS14305 or HMPREF1328_RS14305
Subsystem: Lipopolysaccharide biosynthesis

1. [Protein]-L-serine epimerase
   Protein serine <=> [Protein]-D-serine  (cytosol)
   Genes: HMPREF1328_RS15210 or WP_010773471.1
2. ATP:protein-L-histidine N(pi)-phosphotransferase
   ATP + Protein histidine => ADP + H+ + Protein N-pros-phosphohistidine  (cytosol)
   Genes: HMPREF1328_RS14745 or WP_002357064.1
Subsystem: Histone phosphorylation

1. cis-2-Methyl-5-isopropylhexa-2,5-dienal dehydrogenase
   cis-2-Methyl-5-isopropylhexa-2,5-dienal + H2O + NAD+ <=> cis-2-Methyl-5-isopropylhexa-2,5-dienoic acid + 2 H+ + NADH  (cytosol)
   Genes: WP_002382160.1 or HMPREF1328_RS15505
2. trans-2-Methyl-5-isopropylhexa-2,5-dienal dehydrogenase
   H2O + NAD+ + trans-2-Methyl-5-isopropylhexa-2,5-dienal <=> 2 H+ + NADH + trans-2-Methyl-5-isopropylhexa-2,5-dienoic acid  (cytosol)
   Genes: HMPREF1328_RS15505 or WP_002382160.1
Subsystem: Limonene and pinene degradation

1. N-Methyl-2-oxoglutaramate methylamidohydrolase
   H2O + N-Methyl-2-oxoglutaramate <=> 2-Oxoglutarate + methylammonium  (cytosol)
   Genes: WP_002383254.1 or WP_002383007.1 or WP_002382802.1
Subsystem: Primary amine metabolism

1. 3-oxopropanoate synthase, EC 4.1.1.-
   Acetaldehyde + CO2 => H+ + 3-oxopropanoate  (cytosol)
   Genes: WP_002355939.1
Subsystem: Chloroalkane and chloroalkene degradation

1. Oxaloacetate Decarboxylase, EC 1.1.1.38, 1.1.1.40, 4.1.1.-, 4.1.1.3
   H+ + Oxaloacetate => CO2 + Pyruvate  (cytosol)
   Genes: HMPREF1328_RS18800 or HMPREF1328_RS18840 or HMPREF1328_RS18835 or HMPREF1328_RS18795 or (HMPREF1328_RS05290 or WP_002355778.1)
2. ATP:(R)-Glycerate 3-Phosphotransferase Ec:2.7.1.31
   ATP + D-glycerate => 3-Phospho-D-glycerate + ADP + H+  (cytosol)
   Genes: WP_002382633.1 or HMPREF1328_RS13760 or HMPREF1328_RS11400
Subsystem: Unassigned

1. Inorganic Diphosphatase, EC 3.6.1.1
   H2O + Diphosphate => H+ + 2 phosphate  (cytosol)
   Genes: HMPREF1328_RS07110 or WP_002360265.1
Subsystem: Oxidative phosphorylation

1. RE1944, EC 2.3.1.65
   ATP + Lipoate <=> lipoyl-AMP(1-) + Diphosphate  (cytosol)
   Genes: HMPREF1328_RS08775 or HMPREF1328_RS09470
Subsystem: Lipoate metabolism

1. Hypotaurine:NAD+ Oxidoreductase
   H2O + Hypotaurine + NAD+ <=> H+ + NADH + Taurine  (cytosol)
   Genes: WP_002354732.1
2. L-arginine:taurine amidinotransferase
   L-arginine + Taurine <=> Ornithine + Taurocyamine  (cytosol)
   Genes: HMPREF1328_RS14060
Subsystem: Taurine and hypotaurine metabolism

1. ATP:Pantothenate 4-Phosphotransferase, EC 2.7.1.33
   N-[(R)-pantothenoyl]-L-cysteinate + ATP <=> N-((R)-4-Phosphopantothenoyl)-L-cysteine + ADP + H+  (cytosol)
   Genes: HMPREF1328_RS17175
Subsystem: CoA catabolism

1. Alcohol Dehydrogenase Bile Acid Biosynthesis
   NAD+ + 5beta-cholestane-3alpha,7alpha,26-triol <=> H+ + NADH + 3alpha,7alpha-dihydroxy-5beta-cholestan-26-al  (cytosol)
   Genes: WP_002382342.1 or HMPREF1328_RS06105 or HMPREF1328_RS07000 or WP_002359028.1 or HMPREF1328_RS05275
Subsystem: Bile acid synthesis